One subsystem of AGORA2 Kingella denitrificans isolate GC77, a genome-scale metabolic model of Kingella denitrificans isolate GC77, version 2.01: 131 reactions and 17 genes.
Reactions are grouped by the subsystem they have in other AGORA2 strains.

1. 14-methyl-hexa-decanoyl-ACP[acyl-carrier-protein] transferase, EC 2.3.1.180
   14-methyl-hexa-decanoyl-ACP + CoA <=> acyl carrier protein + fa12coa,Anteiso-C17:0 CoA Anteisoheptadecanoyl-CoA  (cytoplasm)
   Genes: CJZ77_RS03810
   MetaNetX MNXR53361

2. 2-methylbutanoyl-CoA[acyl-carrier-protein] transferase, EC 2.3.1.180
   2-methylbutanoyl-CoA(4-) + acyl carrier protein <=> 2-methylbutanoyl-ACP,2-methylbutyryl-ACP + CoA  (cytoplasm)
   Genes: CJZ77_RS03810
   MetaNetX MNXR53357

3. 12-methyl-tetra-decanoyl-ACP[acyl-carrier-protein] transferase, EC 2.3.1.180
   12-methyl-tetra-decanoyl-ACP + CoA <=> acyl carrier protein + fa4coa,Anteiso-C15:0 CoA Anteisopentadecanoyl-CoA  (cytoplasm)
   Genes: CJZ77_RS03810
   MetaNetX MNXR53360

4. 2-methylpropionyl-CoA[acyl-carrier-protein] transferase, EC 2.3.1.180
   acyl carrier protein + isobutyryl-CoA(4-) <=> 2-methylpropionyl-ACP,isobutyryl-ACP + CoA  (cytoplasm)
   Genes: CJZ77_RS03810
   MetaNetX MNXR53359

5. 14-methyl-pentadecanoyl-ACP[acyl-carrier-protein] transferase, EC 2.3.1.180
   14-methyl-pentadecanoyl-ACP + CoA <=> acyl carrier protein + fa6coa,Iso-C16:0 CoA Isohexadecanoyl-CoA  (cytoplasm)
   Genes: CJZ77_RS03810
   MetaNetX MNXR53365

6. 15-methyl-hexa-decanoyl-ACP[acyl-carrier-protein] transferase, EC 2.3.1.180
   15-methyl-hexa-decanoyl-ACP + CoA <=> acyl carrier protein + fa11coa, Iso-C17:0 CoA Isoheptadecanoyl-CoA  (cytoplasm)
   Genes: CJZ77_RS03810
   MetaNetX MNXR53363

7. 13-methyl-tetra-decanoyl-ACP[acyl-carrier-protein] transferase, EC 2.3.1.180
   13-methyl-tetra-decanoyl-ACP + CoA <=> acyl carrier protein + fa3coa,Iso-C15:0 CoA Isopentadecanoyl-CoA  (cytoplasm)
   Genes: CJZ77_RS03810
   MetaNetX MNXR53362

8. 12-methyl-tridecanoyl-ACP[acyl-carrier-protein] transferase, EC 2.3.1.180
   12-methyl-tridecanoyl-ACP + CoA <=> acyl carrier protein + fa1coa,Iso-C14:0 CoA Isotetradecanoyl-CoA  (cytoplasm)
   Genes: CJZ77_RS03810
   MetaNetX MNXR53364

9. 3-methylbutanoyl-CoA[acyl-carrier-protein] transferase, EC 2.3.1.180
   acyl carrier protein + Isovaleryl-CoA <=> 3-methylbutanoyl-ACP,isovaleryl-ACP + CoA  (cytoplasm)
   Genes: CJZ77_RS03810
   MetaNetX MNXR53358

10. hexadecanoyl-ACP[acyl-carrier-protein] transferase, EC 2.3.1.180
   CoA + Palmitoyl-ACP (n-C16:0ACP) <=> acyl carrier protein + Palmitoyl-CoA (n-C16:0CoA)  (cytoplasm)
   Genes: CJZ77_RS03810
   MetaNetX MNXR78083

11. stearyl-ACP[acyl-carrier-protein] transferase, EC 2.3.1.180
   CoA + Octadecanoyl-ACP (n-C18:0ACP) <=> acyl carrier protein + Stearoyl-CoA (n-C18:0CoA)  (cytoplasm)
   Genes: CJZ77_RS03810
   MetaNetX MNXR53368

12. tetradecanoyl-ACP[acyl-carrier-protein] transferase, EC 2.3.1.180
   CoA + Myristoyl-ACP (n-C14:0ACP) <=> acyl carrier protein + Tetradecanoyl-CoA (n-C14:0CoA)  (cytoplasm)
   Genes: CJZ77_RS03810
   MetaNetX MNXR53366

13. myristoyl-1-acylglycerol-3-phosphate O-acyltransferase, EC 2.3.1.51
   1-tetradecanoyl-sn-glycerol 3-phosphate + Tetradecanoyl-CoA (n-C14:0CoA) => CoA + 1,2-ditetradecanoyl-sn-glycerol 3-phosphate  (cytoplasm)
   Genes: CJZ77_RS07275 or CJZ77_RS04270 or CJZ77_RS01855
   MetaNetX MNXR94333

14. CDP-diacylglycerol synthetase (n-C14:0), EC 2.7.7.41
   CTP + H+ + 1,2-ditetradecanoyl-sn-glycerol 3-phosphate => CDP-1,2-ditetradecanoylglycerol + Diphosphate  (cytoplasm)
   Genes: CJZ77_RS04265 or CJZ77_RS04615
   MetaNetX MNXR82152

15. Phosphatidylglycerol synthase (n-C14:0), EC 2.7.8.5
   CDP-1,2-ditetradecanoylglycerol + Glycerol 3-phosphate => CMP + H+ + Phosphatidylglycerophosphate (ditetradecanoyl, n-C14:0)  (cytoplasm)
   Genes: CJZ77_RS03260
   MetaNetX MNXR69693

16. phosphatidylglycerol phosphate phosphatase (n-C14:0), EC 3.1.3.27
   H2O + Phosphatidylglycerophosphate (ditetradecanoyl, n-C14:0) => Phosphatidylglycerol (ditetradecanoyl, n-C14:0) + phosphate  (cytoplasm)
   Genes: CJZ77_RS04965
   MetaNetX MNXR94243

17. myristoyl-cardiolipin synthase, EC 2.7.8.-
   2 Phosphatidylglycerol (ditetradecanoyl, n-C14:0) <=> cardiolipin (tetratetradecanoyl, n-C14:0) + Glycerol  (cytoplasm)
   Genes: CJZ77_RS09295 or CJZ77_RS03090
   MetaNetX MNXR94338

18. palmitoyl-cardiolipin synthase, EC 2.7.8.-
   2 Phosphatidylglycerol (dihexadecanoyl, n-C16:0) <=> cardiolipin (tetrahexadecanoyl, n-C16:0) + Glycerol  (cytoplasm)
   Genes: CJZ77_RS09295 or CJZ77_RS03090
   MetaNetX MNXR80553

19. stearoyl-cardiolipin synthase, EC 2.7.8.-
   2 Phosphatidylglycerol (dioctadecanoyl, n-C18:0) <=> cardiolipin (tetraoctadecanoyl, n-C18:0) + Glycerol  (cytoplasm)
   Genes: CJZ77_RS09295 or CJZ77_RS03090
   MetaNetX MNXR80555

20. anteisopentadecanoyl-cardiolipin synthase, EC 2.7.8.-
   2 Phosphatidylglycerol (12-methyl-tetradecanoyl, anteiso-C15) <=> cardiolipin (12-methyl-tetradecanoyl, anteiso-C15) + Glycerol  (cytoplasm)
   Genes: CJZ77_RS03090 or CJZ77_RS09295
   MetaNetX MNXR80560

21. anteisoheptadecanoyl-cardiolipin synthase, EC 2.7.8.-
   2 Phosphatidylglycerol (14-methyl-hexadecanoyl, anteiso-C17) <=> cardiolipin (14-methyl-hexadecanoyl, anteiso-C17) + Glycerol  (cytoplasm)
   Genes: CJZ77_RS03090 or CJZ77_RS09295
   MetaNetX MNXR80557

22. isotetradecanoyl-cardiolipin synthase, EC 2.7.8.-
   2 Phosphatidylglycerol (12-methyltridecanoyl, iso-C14) <=> cardiolipin (12-methyl-tridecanoyl, iso-C14) + Glycerol  (cytoplasm)
   Genes: CJZ77_RS09295 or CJZ77_RS03090
   MetaNetX MNXR80558

23. isopentadecanoyl-cardiolipin synthase, EC 2.7.8.-
   2 Phosphatidylglycerol (13-methyltetradecanoyl, iso-C15) <=> cardiolipin (13-methyl-tetradecanoyl, iso-C15) + Glycerol  (cytoplasm)
   Genes: CJZ77_RS03090 or CJZ77_RS09295
   MetaNetX MNXR80559

24. isohexadecanoyl-cardiolipin synthase, EC 2.7.8.-
   2 Phosphatidylglycerol (14-methylpentadecanoyl, iso-C16) <=> cardiolipin (14-methyl-pentadecanoyl, iso-C16) + Glycerol  (cytoplasm)
   Genes: CJZ77_RS03090 or CJZ77_RS09295
   MetaNetX MNXR80561

25. isoheptadecanoyl-cardiolipin synthase, EC 2.7.8.-
   2 Phosphatidylglycerol (15-methyl-hexadecanoyl, iso-C17) <=> cardiolipin (15-methyl-hexadecanoyl, iso-C17) + Glycerol  (cytoplasm)
   Genes: CJZ77_RS09295 or CJZ77_RS03090
   MetaNetX MNXR80556

26. Glycerol dehydrogenase, EC 1.1.1.6
   Glycerol + NAD+ => glycerone + H+ + NADH  (cytoplasm)
   Genes: CJZ77_RS06130
   MetaNetX MNXR69172

27. Phosphatidylserine syntase (n-C14:0), EC 2.7.8.8
   CDP-1,2-ditetradecanoylglycerol + L-serine => CMP + H+ + phosphatidylserine (ditetradecanoyl, n-C14:0)  (cytoplasm)
   Genes: CJZ77_RS06260
   MetaNetX MNXR69813

28. Phosphatidylserine decarboxylase (n-C14:0), EC 4.1.1.65
   H+ + phosphatidylserine (ditetradecanoyl, n-C14:0) => CO2 + phosphatidylethanolamine (ditetradecanoyl, n-C14:0)  (cytoplasm)
   Genes: CJZ77_RS09195
   MetaNetX MNXR69802

29. stearoyl-1-acylglycerol-3-phosphate O-acyltransferase, EC 2.3.1.51
   1-octadecanoyl-sn-glycerol 3-phosphate + Stearoyl-CoA (n-C18:0CoA) => CoA + 1,2-dioctadecanoyl-sn-glycerol 3-phosphate  (cytoplasm)
   Genes: CJZ77_RS07275 or CJZ77_RS04270 or CJZ77_RS01855
   MetaNetX MNXR94334

30. CDP-diacylglycerol synthetase (n-C18:0), EC 2.7.7.41
   CTP + H+ + 1,2-dioctadecanoyl-sn-glycerol 3-phosphate => CDP-1,2-dioctadecanoylglycerol + Diphosphate  (cytoplasm)
   Genes: CJZ77_RS04615 or CJZ77_RS04265
   MetaNetX MNXR82154

31. Phosphatidylglycerol synthase (n-C18:0), EC 2.7.8.5
   CDP-1,2-dioctadecanoylglycerol + Glycerol 3-phosphate => CMP + H+ + Phosphatidylglycerophosphate (dioctadecanoyl, n-C18:0)  (cytoplasm)
   Genes: CJZ77_RS03260
   MetaNetX MNXR69698

32. phosphatidylglycerol phosphate phosphatase (n-C18:0), EC 3.1.3.27
   H2O + Phosphatidylglycerophosphate (dioctadecanoyl, n-C18:0) => Phosphatidylglycerol (dioctadecanoyl, n-C18:0) + phosphate  (cytoplasm)
   Genes: CJZ77_RS04965
   MetaNetX MNXR69686

33. Phosphatidylserine syntase (n-C18:0), EC 2.7.8.8
   CDP-1,2-dioctadecanoylglycerol + L-serine => CMP + H+ + phosphatidylserine (dioctadecanoyl, n-C18:0)  (cytoplasm)
   Genes: CJZ77_RS06260
   MetaNetX MNXR69817

34. Phosphatidylserine decarboxylase (n-C18:0), EC 4.1.1.65
   H+ + phosphatidylserine (dioctadecanoyl, n-C18:0) => CO2 + phosphatidylethanolamine (dioctadecanoyl, n-C18:0)  (cytoplasm)
   Genes: CJZ77_RS09195
   MetaNetX MNXR69806

35. palmitoyl-1-acylglycerol-3-phosphate O-acyltransferase, EC 2.3.1.51
   1-hexadecanoyl-sn-glycerol 3-phosphate + Palmitoyl-CoA (n-C16:0CoA) => CoA + 1,2-dihexadecanoyl-sn-glycerol 3-phosphate  (cytoplasm)
   Genes: CJZ77_RS07275 or CJZ77_RS01855 or CJZ77_RS04270
   MetaNetX MNXR94332

36. CDP-diacylglycerol synthetase (n-C16:0), EC 2.7.7.41
   CTP + H+ + 1,2-dihexadecanoyl-sn-glycerol 3-phosphate => CDP-1,2-dihexadecanoylglycerol + Diphosphate  (cytoplasm)
   Genes: CJZ77_RS04265 or CJZ77_RS04615
   MetaNetX MNXR82153

37. Phosphatidylglycerol synthase (n-C16:0), EC 2.7.8.5
   CDP-1,2-dihexadecanoylglycerol + Glycerol 3-phosphate => CMP + H+ + Phosphatidylglycerophosphate (dihexadecanoyl, n-C16:0)  (cytoplasm)
   Genes: CJZ77_RS03260
   MetaNetX MNXR69695

38. phosphatidylglycerol phosphate phosphatase (n-C16:0), EC 3.1.3.27
   H2O + Phosphatidylglycerophosphate (dihexadecanoyl, n-C16:0) => Phosphatidylglycerol (dihexadecanoyl, n-C16:0) + phosphate  (cytoplasm)
   Genes: CJZ77_RS04965
   MetaNetX MNXR69683

39. Phosphatidylserine syntase (n-C16:0), EC 2.7.8.8
   CDP-1,2-dihexadecanoylglycerol + L-serine => CMP + H+ + phosphatidylserine (dihexadecanoyl, n-C16:0)  (cytoplasm)
   Genes: CJZ77_RS06260
   MetaNetX MNXR69815

40. Phosphatidylserine decarboxylase (n-C16:0), EC 4.1.1.65
   H+ + phosphatidylserine (dihexadecanoyl, n-C16:0) => CO2 + phosphatidylethanolamine (dihexadecanoyl, n-C16:0)  (cytoplasm)
   Genes: CJZ77_RS09195
   MetaNetX MNXR69804

41. isotetradecanoyl-1-acylglycerol-3-phosphate O-acyltransferase, EC 2.3.1.51
   1-isotetradecanoyl-sn-glycerol 3-phosphate (12-methyl-tridecanoyl, iso-C14) + fa1coa,Iso-C14:0 CoA Isotetradecanoyl-CoA => CoA + H+ + 1,2-diisotetradecanoyl-sn-glycerol 3-phosphate (12-methyl-tridecanoyl, iso-C14)  (cytoplasm)
   Genes: CJZ77_RS07275 or CJZ77_RS01855 or CJZ77_RS04270
   MetaNetX MNXR28673

42. isotetradecanoyl-phosphatidate cytidylyltransferase, EC 2.7.7.41
   CTP + H+ + 1,2-diisotetradecanoyl-sn-glycerol 3-phosphate (12-methyl-tridecanoyl, iso-C14) => CDP-1,2-diisotetradecanoylglycerol (12-methyl-tridecanoyl, iso-C14) + Diphosphate  (cytoplasm)
   Genes: CJZ77_RS04615 or CJZ77_RS04265
   MetaNetX MNXR80503

43. isotetradecanoyl-CDPdiacylglycerolsn-glycerol-3-phosphate 3-phosphatidyltransferase, EC 2.7.8.5
   CDP-1,2-diisotetradecanoylglycerol (12-methyl-tridecanoyl, iso-C14) + Glycerol 3-phosphate => CMP + H+ + Phosphatidylglycerophosphate (12-methyltridecanoyl, iso-C14)  (cytoplasm)
   Genes: CJZ77_RS03260
   MetaNetX MNXR28718

44. isotetradecanoyl-Phosphatidylglycerophosphate phosphohydrolase, EC 3.1.3.27
   H2O + Phosphatidylglycerophosphate (12-methyltridecanoyl, iso-C14) => Phosphatidylglycerol (12-methyltridecanoyl, iso-C14) + phosphate  (cytoplasm)
   Genes: CJZ77_RS04965
   MetaNetX MNXR28724

45. isotetradecanoyl-CDPdiacylglycerol-serine O-phosphatidyltransferase, EC 2.7.8.8
   CDP-1,2-diisotetradecanoylglycerol (12-methyl-tridecanoyl, iso-C14) + L-serine => CMP + H+ + Phosphatidylserine (12-methyl-tridecanoyl, iso-C14)  (cytoplasm)
   Genes: CJZ77_RS06260
   MetaNetX MNXR28685

46. isotetradecanoyl-phosphatidylserine decarboxylase, EC 4.1.1.65
   H+ + Phosphatidylserine (12-methyl-tridecanoyl, iso-C14) => CO2 + Phosphatidylethanolamine (12-methyl-tridecanoyl, iso-C14)  (cytoplasm)
   Genes: CJZ77_RS09195
   MetaNetX MNXR28691

47. isotetradecanoyl-glycerol-3-phosphate O-acyltransferase, EC 2.3.1.15
   Glycerol 3-phosphate + H+ + fa1coa,Iso-C14:0 CoA Isotetradecanoyl-CoA => 1-isotetradecanoyl-sn-glycerol 3-phosphate (12-methyl-tridecanoyl, iso-C14) + CoA  (cytoplasm)
   Genes: CJZ77_RS04245 and CJZ77_RS04880
   MetaNetX MNXR28664

48. isopentadecanoyl-1-acylglycerol-3-phosphate O-acyltransferase, EC 2.3.1.51
   1-isopentadecanoyl-sn-glycerol 3-phosphate (13-methyl-tetradecanoyl, iso-C15) + fa3coa,Iso-C15:0 CoA Isopentadecanoyl-CoA => CoA + H+ + 1,2-diisopentadecanoyl-sn-glycerol 3-phosphate (13-methyl-tetradecanoyl, iso-C15)  (cytoplasm)
   Genes: CJZ77_RS01855 or CJZ77_RS04270 or CJZ77_RS07275
   MetaNetX MNXR28674

49. isopentadecanoyl-phosphatidate cytidylyltransferase, EC 2.7.7.41
   CTP + H+ + 1,2-diisopentadecanoyl-sn-glycerol 3-phosphate (13-methyl-tetradecanoyl, iso-C15) => CDP-1,2-diisopentadecanoylglycerol (13-methyl-tetradecanoyl, iso-C15) + Diphosphate  (cytoplasm)
   Genes: CJZ77_RS04615 or CJZ77_RS04265
   MetaNetX MNXR80504

50. isopentadecanoyl-CDPdiacylglycerolsn-glycerol-3-phosphate 3-phosphatidyltransferase, EC 2.7.8.5
   CDP-1,2-diisopentadecanoylglycerol (13-methyl-tetradecanoyl, iso-C15) + Glycerol 3-phosphate => CMP + H+ + Phosphatidylglycerophosphate (13-methyltetradecanoyl, iso-C15)  (cytoplasm)
   Genes: CJZ77_RS03260
   MetaNetX MNXR28719

51. isopentadecanoyl-Phosphatidylglycerophosphate phosphohydrolase, EC 3.1.3.27
   H2O + Phosphatidylglycerophosphate (13-methyltetradecanoyl, iso-C15) => Phosphatidylglycerol (13-methyltetradecanoyl, iso-C15) + phosphate  (cytoplasm)
   Genes: CJZ77_RS04965
   MetaNetX MNXR28725

52. isopentadecanoyl-CDPdiacylglycerol-serine O-phosphatidyltransferase, EC 2.7.8.8
   CDP-1,2-diisopentadecanoylglycerol (13-methyl-tetradecanoyl, iso-C15) + L-serine => CMP + H+ + Phosphatidylserine (13-methyl-tetradecanoyl, iso-C15)  (cytoplasm)
   Genes: CJZ77_RS06260
   MetaNetX MNXR28686

53. isopentadecanoyl-phosphatidylserine decarboxylase, EC 4.1.1.65
   H+ + Phosphatidylserine (13-methyl-tetradecanoyl, iso-C15) => CO2 + Phosphatidylethanolamine (13-methyl-tetradecanoyl, iso-C15)  (cytoplasm)
   Genes: CJZ77_RS09195
   MetaNetX MNXR28692

54. isopentadecanoyl-glycerol-3-phosphate O-acyltransferase, EC 2.3.1.15
   Glycerol 3-phosphate + H+ + fa3coa,Iso-C15:0 CoA Isopentadecanoyl-CoA => 1-isopentadecanoyl-sn-glycerol 3-phosphate (13-methyl-tetradecanoyl, iso-C15) + CoA  (cytoplasm)
   Genes: CJZ77_RS04880 and CJZ77_RS04245
   MetaNetX MNXR28665

55. isoheptadecanoyl-1-acylglycerol-3-phosphate O-acyltransferase, EC 2.3.1.51
   1-isoheptadecanoyl-sn-glycerol 3-phosphate (15-methyl-hexadecanoyl, iso-C17) + fa11coa, Iso-C17:0 CoA Isoheptadecanoyl-CoA => CoA + 1,2-diisoheptadecanoyl-sn-glycerol 3-phosphate (15-methyl-hexadecanoyl, iso-C17)  (cytoplasm)
   Genes: CJZ77_RS07275 or CJZ77_RS01855 or CJZ77_RS04270
   MetaNetX MNXR28672

56. isoheptadecanoyl-phosphatidate cytidylyltransferase, EC 2.7.7.41
   CTP + H+ + 1,2-diisoheptadecanoyl-sn-glycerol 3-phosphate (15-methyl-hexadecanoyl, iso-C17) => CDP-1,2-diisoheptadecanoylglycerol (15-methyl-hexadecanoyl, iso-C17) + Diphosphate  (cytoplasm)
   Genes: CJZ77_RS04615 or CJZ77_RS04265
   MetaNetX MNXR80501

57. isoheptadecanoyl-CDPdiacylglycerolsn-glycerol-3-phosphate 3-phosphatidyltransferase, EC 2.7.8.5
   CDP-1,2-diisoheptadecanoylglycerol (15-methyl-hexadecanoyl, iso-C17) + Glycerol 3-phosphate => CMP + H+ + Phosphatidylglycerophosphate (15-methyl-hexadecanoyl, iso-C17)  (cytoplasm)
   Genes: CJZ77_RS03260
   MetaNetX MNXR28716

58. isoheptadecanoyl-Phosphatidylglycerophosphate phosphohydrolase, EC 3.1.3.27
   H2O + Phosphatidylglycerophosphate (15-methyl-hexadecanoyl, iso-C17) => Phosphatidylglycerol (15-methyl-hexadecanoyl, iso-C17) + phosphate  (cytoplasm)
   Genes: CJZ77_RS04965
   MetaNetX MNXR28722

59. isoheptadecanoyl-CDPdiacylglycerol-serine O-phosphatidyltransferase, EC 2.7.8.8
   CDP-1,2-diisoheptadecanoylglycerol (15-methyl-hexadecanoyl, iso-C17) + L-serine => CMP + H+ + Phosphatidylserine (15-methyl-hexadecanoyl, iso-C17)  (cytoplasm)
   Genes: CJZ77_RS06260
   MetaNetX MNXR28683

60. isoheptadecanoyl-phosphatidylserine decarboxylase, EC 4.1.1.65
   H+ + Phosphatidylserine (15-methyl-hexadecanoyl, iso-C17) => CO2 + Phosphatidylethanolamine (15-methyl-hexadecanoyl, iso-C17)  (cytoplasm)
   Genes: CJZ77_RS09195
   MetaNetX MNXR28689

61. isoheptadecanoyl-glycerol-3-phosphate O-acyltransferase, EC 2.3.1.15
   Glycerol 3-phosphate + fa11coa, Iso-C17:0 CoA Isoheptadecanoyl-CoA => 1-isoheptadecanoyl-sn-glycerol 3-phosphate (15-methyl-hexadecanoyl, iso-C17) + CoA  (cytoplasm)
   Genes: CJZ77_RS04245 and CJZ77_RS04880
   MetaNetX MNXR28662

62. isohexadecanoyl-1-acylglycerol-3-phosphate O-acyltransferase, EC 2.3.1.51
   1-isohexadecanoyl-sn-glycerol 3-phosphate (14-methyl-pentadecanoyl, iso-C16) + fa6coa,Iso-C16:0 CoA Isohexadecanoyl-CoA => CoA + H+ + 1,2-diisohexadecanoyl-sn-glycerol 3-phosphate (14-methyl-pentadecanoyl, iso-C16)  (cytoplasm)
   Genes: CJZ77_RS04270 or CJZ77_RS01855 or CJZ77_RS07275
   MetaNetX MNXR28676

63. isohexadecanoyl-phosphatidate cytidylyltransferase, EC 2.7.7.41
   CTP + H+ + 1,2-diisohexadecanoyl-sn-glycerol 3-phosphate (14-methyl-pentadecanoyl, iso-C16) => CDP-1,2-diisohexadecanoylglycerol (14-methyl-pentadecanoyl, iso-C16) + Diphosphate  (cytoplasm)
   Genes: CJZ77_RS04615 or CJZ77_RS04265
   MetaNetX MNXR80506

64. isohexadecanoyl-CDPdiacylglycerolsn-glycerol-3-phosphate 3-phosphatidyltransferase, EC 2.7.8.5
   CDP-1,2-diisohexadecanoylglycerol (14-methyl-pentadecanoyl, iso-C16) + Glycerol 3-phosphate => CMP + H+ + Phosphatidylglycerophosphate (14-methylpentadecanoyl, iso-C16)  (cytoplasm)
   Genes: CJZ77_RS03260
   MetaNetX MNXR28721

65. isohexadecanoyl-Phosphatidylglycerophosphate phosphohydrolase, EC 3.1.3.27
   H2O + Phosphatidylglycerophosphate (14-methylpentadecanoyl, iso-C16) => Phosphatidylglycerol (14-methylpentadecanoyl, iso-C16) + phosphate  (cytoplasm)
   Genes: CJZ77_RS04965
   MetaNetX MNXR28727

66. isohexadecanoyl-CDPdiacylglycerol-serine O-phosphatidyltransferase, EC 2.7.8.8
   CDP-1,2-diisohexadecanoylglycerol (14-methyl-pentadecanoyl, iso-C16) + L-serine => CMP + H+ + Phosphatidylserine (14-methyl-pentadecanoyl, iso-C16)  (cytoplasm)
   Genes: CJZ77_RS06260
   MetaNetX MNXR28688

67. isohexadecanoyl-phosphatidylserine decarboxylase, EC 4.1.1.65
   H+ + Phosphatidylserine (14-methyl-pentadecanoyl, iso-C16) => CO2 + Phosphatidylethanolamine (14-methyl-pentadecanoyl, iso-C16)  (cytoplasm)
   Genes: CJZ77_RS09195
   MetaNetX MNXR28694

68. isohexadecanoyl-glycerol-3-phosphate O-acyltransferase, EC 2.3.1.15
   Glycerol 3-phosphate + H+ + fa6coa,Iso-C16:0 CoA Isohexadecanoyl-CoA => 1-isohexadecanoyl-sn-glycerol 3-phosphate (14-methyl-pentadecanoyl, iso-C16) + CoA  (cytoplasm)
   Genes: CJZ77_RS04880 and CJZ77_RS04245
   MetaNetX MNXR28667

69. anteisopentadecanoyl-1-acylglycerol-3-phosphate O-acyltransferase, EC 2.3.1.51
   1-anteisopentadecanoyl-sn-glycerol 3-phosphate (12-methyl-tetradecanoyl, anteiso-C15) + fa4coa,Anteiso-C15:0 CoA Anteisopentadecanoyl-CoA => CoA + H+ + 1,2-dianteisopentadecanoyl-sn-glycerol 3-phosphate (12-methyl-tetradecanoyl, anteiso-C15)  (cytoplasm)
   Genes: CJZ77_RS01855 or CJZ77_RS04270 or CJZ77_RS07275
   MetaNetX MNXR28675

70. anteisopentadecanoyl-phosphatidate cytidylyltransferase, EC 2.7.7.41
   CTP + H+ + 1,2-dianteisopentadecanoyl-sn-glycerol 3-phosphate (12-methyl-tetradecanoyl, anteiso-C15) => CDP-1,2-dianteisopentadecanoylglycerol (12-methyl-tetradecanoyl, anteiso-C15) + Diphosphate  (cytoplasm)
   Genes: CJZ77_RS04615 or CJZ77_RS04265
   MetaNetX MNXR80505

71. anteisopentadecanoyl-CDPdiacylglycerolsn-glycerol-3-phosphate 3-phosphatidyltransferase, EC 2.7.8.5
   CDP-1,2-dianteisopentadecanoylglycerol (12-methyl-tetradecanoyl, anteiso-C15) + Glycerol 3-phosphate => CMP + H+ + Phosphatidylglycerophosphate (12-methyl-tetradecanoyl, anteiso-C15)  (cytoplasm)
   Genes: CJZ77_RS03260
   MetaNetX MNXR28720

72. anteisopentadecanoyl-Phosphatidylglycerophosphate phosphohydrolase, EC 3.1.3.27
   H2O + Phosphatidylglycerophosphate (12-methyl-tetradecanoyl, anteiso-C15) => Phosphatidylglycerol (12-methyl-tetradecanoyl, anteiso-C15) + phosphate  (cytoplasm)
   Genes: CJZ77_RS04965
   MetaNetX MNXR28726

73. anteisopentadecanoyl-CDPdiacylglycerol-serine O-phosphatidyltransferase, EC 2.7.8.8
   CDP-1,2-dianteisopentadecanoylglycerol (12-methyl-tetradecanoyl, anteiso-C15) + L-serine => CMP + H+ + Phosphatidylserine (12-methyl-tetradecanoyl, anteiso-C15)  (cytoplasm)
   Genes: CJZ77_RS06260
   MetaNetX MNXR28687

74. anteisopentadecanoyl-phosphatidylserine decarboxylase, EC 4.1.1.65
   H+ + Phosphatidylserine (12-methyl-tetradecanoyl, anteiso-C15) => CO2 + Phosphatidylethanolamine (12-methyl-tetradecanoyl, anteiso-C15)  (cytoplasm)
   Genes: CJZ77_RS09195
   MetaNetX MNXR28693

75. anteisopentadecanoyl-glycerol-3-phosphate O-acyltransferase, EC 2.3.1.15
   fa4coa,Anteiso-C15:0 CoA Anteisopentadecanoyl-CoA + Glycerol 3-phosphate + H+ => 1-anteisopentadecanoyl-sn-glycerol 3-phosphate (12-methyl-tetradecanoyl, anteiso-C15) + CoA  (cytoplasm)
   Genes: CJZ77_RS04880 and CJZ77_RS04245
   MetaNetX MNXR28666

76. anteisoheptadecanoyl-1-acylglycerol-3-phosphate O-acyltransferase, EC 2.3.1.51
   1-anteisoheptadecanoyl-sn-glycerol 3-phosphate (14-methyl-hexadecanoyl, anteiso-C17) + fa12coa,Anteiso-C17:0 CoA Anteisoheptadecanoyl-CoA => CoA + 1,2-dianteisoheptadecanoyl-sn-glycerol 3-phosphate (14-methyl-hexadecanoyl, anteiso-C17)  (cytoplasm)
   Genes: CJZ77_RS07275 or CJZ77_RS01855 or CJZ77_RS04270
   MetaNetX MNXR28671

77. anteisoheptadecanoyl-phosphatidate cytidylyltransferase, EC 2.7.7.41
   CTP + H+ + 1,2-dianteisoheptadecanoyl-sn-glycerol 3-phosphate (14-methyl-hexadecanoyl, anteiso-C17) => CDP-1,2-dianteisoheptadecanoylglycerol (14-methyl-hexadecanoyl, anteiso-C17) + Diphosphate  (cytoplasm)
   Genes: CJZ77_RS04615 or CJZ77_RS04265
   MetaNetX MNXR80502

78. anteisoheptadecanoyl-CDPdiacylglycerolsn-glycerol-3-phosphate 3-phosphatidyltransferase, EC 2.7.8.5
   CDP-1,2-dianteisoheptadecanoylglycerol (14-methyl-hexadecanoyl, anteiso-C17) + Glycerol 3-phosphate => CMP + H+ + Phosphatidylglycerophosphate (14-methyl-hexadecanoyl, anteiso-C17)  (cytoplasm)
   Genes: CJZ77_RS03260
   MetaNetX MNXR28717

79. anteisoheptadecanoyl-Phosphatidylglycerophosphate phosphohydrolase, EC 3.1.3.27
   H2O + Phosphatidylglycerophosphate (14-methyl-hexadecanoyl, anteiso-C17) => Phosphatidylglycerol (14-methyl-hexadecanoyl, anteiso-C17) + phosphate  (cytoplasm)
   Genes: CJZ77_RS04965
   MetaNetX MNXR28723

80. anteisoheptadecanoyl-CDPdiacylglycerol-serine O-phosphatidyltransferase, EC 2.7.8.8
   CDP-1,2-dianteisoheptadecanoylglycerol (14-methyl-hexadecanoyl, anteiso-C17) + L-serine => CMP + H+ + Phosphatidylserine (14-methyl-hexadecanoyl, anteiso-C17)  (cytoplasm)
   Genes: CJZ77_RS06260
   MetaNetX MNXR28684

81. anteisoheptadecanoyl-phosphatidylserine decarboxylase, EC 4.1.1.65
   H+ + Phosphatidylserine (14-methyl-hexadecanoyl, anteiso-C17) => CO2 + Phosphatidylethanolamine (14-methyl-hexadecanoyl, anteiso-C17)  (cytoplasm)
   Genes: CJZ77_RS09195
   MetaNetX MNXR28690

82. anteisoheptadecanoyl-glycerol-3-phosphate O-acyltransferase, EC 2.3.1.15
   fa12coa,Anteiso-C17:0 CoA Anteisoheptadecanoyl-CoA + Glycerol 3-phosphate => 1-anteisoheptadecanoyl-sn-glycerol 3-phosphate (14-methyl-hexadecanoyl, anteiso-C17) + CoA  (cytoplasm)
   Genes: CJZ77_RS04245 and CJZ77_RS04880
   MetaNetX MNXR28663

83. diacylglycerol kinase (n-C12:0), EC 2.7.1.107
   1,2-Diacyl-sn-glycerol (didodecanoyl, n-C12:0) + ATP => ADP + H+ + 1,2-didodecanoyl-sn-glycerol 3-phosphate  (cytoplasm)
   Genes: CJZ77_RS01905
   MetaNetX MNXR94179

84. CDP-diacylglycerol synthetase (n-C12:0), EC 2.7.7.41
   CTP + H+ + 1,2-didodecanoyl-sn-glycerol 3-phosphate => CDP-1,2-didodecanoylglycerol + Diphosphate  (cytoplasm)
   Genes: CJZ77_RS04265 or CJZ77_RS04615
   MetaNetX MNXR68647

85. Phosphatidylglycerol synthase (n-C12:0), EC 2.7.8.5
   CDP-1,2-didodecanoylglycerol + Glycerol 3-phosphate => CMP + H+ + Phosphatidylglycerophosphate (didodecanoyl, n-C12:0)  (cytoplasm)
   Genes: CJZ77_RS03260
   MetaNetX MNXR69692

86. phosphatidylglycerol phosphate phosphatase (n-C14:0), EC 3.1.3.27
   H2O + Phosphatidylglycerophosphate (didodecanoyl, n-C12:0) => Phosphatidylglycerol (didodecanoyl, n-C12:0) + phosphate  (cytoplasm)
   Genes: CJZ77_RS04965
   MetaNetX MNXR69680

87. Phosphatidylserine syntase (n-C12:0), EC 2.7.8.8
   CDP-1,2-didodecanoylglycerol + L-serine => CMP + H+ + phosphatidylserine (didodecanoyl, n-C12:0)  (cytoplasm)
   Genes: CJZ77_RS06260
   MetaNetX MNXR69812

88. Phosphatidylserine decarboxylase (n-C12:0), EC 4.1.1.65
   H+ + phosphatidylserine (didodecanoyl, n-C12:0) => CO2 + phosphatidylethanolamine (didodecanoyl, n-C12:0)  (cytoplasm)
   Genes: CJZ77_RS09195
   MetaNetX MNXR84034

89. diacylglycerol kinase (n-C14:0), EC 2.7.1.107
   1,2-Diacyl-sn-glycerol (ditetradecanoyl, n-C14:0) + ATP => ADP + H+ + 1,2-ditetradecanoyl-sn-glycerol 3-phosphate  (cytoplasm)
   Genes: CJZ77_RS01905
   MetaNetX MNXR94180

90. diacylglycerol kinase (n-C14:1), EC 2.7.1.107
   1,2-Diacyl-sn-glycerol (ditetradec-7-enoyl, n-C14:1) + ATP => ADP + H+ + 1,2-ditetradec-7-enoyl-sn-glycerol 3-phosphate  (cytoplasm)
   Genes: CJZ77_RS01905
   MetaNetX MNXR94181

91. CDP-diacylglycerol synthetase (n-C14:1), EC 2.7.7.41
   CTP + H+ + 1,2-ditetradec-7-enoyl-sn-glycerol 3-phosphate => CDP-1,2-ditetradec-7-enoylglycerol + Diphosphate  (cytoplasm)
   Genes: CJZ77_RS04265 or CJZ77_RS04615
   MetaNetX MNXR68649

92. Phosphatidylglycerol synthase (n-C14:1), EC 2.7.8.5
   CDP-1,2-ditetradec-7-enoylglycerol + Glycerol 3-phosphate => CMP + H+ + Phosphatidylglycerophosphate (ditetradec-7-enoyl, n-C14:1)  (cytoplasm)
   Genes: CJZ77_RS03260
   MetaNetX MNXR69694

93. phosphatidylglycerol phosphate phosphatase (n-C14:1), EC 3.1.3.27
   H2O + Phosphatidylglycerophosphate (ditetradec-7-enoyl, n-C14:1) => Phosphatidylglycerol (ditetradec-7-enoyl, n-C14:1) + phosphate  (cytoplasm)
   Genes: CJZ77_RS04965
   MetaNetX MNXR94244

94. Phosphatidylserine syntase (n-C14:1), EC 2.7.8.8
   CDP-1,2-ditetradec-7-enoylglycerol + L-serine => CMP + H+ + phosphatidylserine (ditetradec-7-enoyl, n-C14:1)  (cytoplasm)
   Genes: CJZ77_RS06260
   MetaNetX MNXR69814

95. Phosphatidylserine decarboxylase (n-C14:1), EC 4.1.1.65
   H+ + phosphatidylserine (ditetradec-7-enoyl, n-C14:1) => CO2 + phosphatidylethanolamine (ditetradec-7-enoyl, n-C14:1)  (cytoplasm)
   Genes: CJZ77_RS09195
   MetaNetX MNXR94266

96. diacylglycerol kinase (n-C16:0), EC 2.7.1.107
   1,2-Diacyl-sn-glycerol (dihexadecanoyl, n-C16:0) + ATP => ADP + H+ + 1,2-dihexadecanoyl-sn-glycerol 3-phosphate  (cytoplasm)
   Genes: CJZ77_RS01905
   MetaNetX MNXR82117

97. diacylglycerol kinase (n-C16:1), EC 2.7.1.107
   1,2-Diacyl-sn-glycerol (dihexadec-9-enoyl, n-C16:1) + ATP => ADP + H+ + 1,2-dihexadec-9-enoyl-sn-glycerol 3-phosphate  (cytoplasm)
   Genes: CJZ77_RS01905
   MetaNetX MNXR94182

98. CDP-diacylglycerol synthetase (n-C16:1), EC 2.7.7.41
   CTP + H+ + 1,2-dihexadec-9-enoyl-sn-glycerol 3-phosphate => CDP-1,2-dihexadec-9-enoylglycerol + Diphosphate  (cytoplasm)
   Genes: CJZ77_RS04265 or CJZ77_RS04615
   MetaNetX MNXR68652

99. Phosphatidylglycerol synthase (n-C16:1), EC 2.7.8.5
   CDP-1,2-dihexadec-9-enoylglycerol + Glycerol 3-phosphate => CMP + H+ + Phosphatidylglycerophosphate (dihexadec-9-enoyl, n-C16:1)  (cytoplasm)
   Genes: CJZ77_RS03260
   MetaNetX MNXR69697

100. phosphatidylglycerol phosphate phosphatase (n-C16:1), EC 3.1.3.27
   H2O + Phosphatidylglycerophosphate (dihexadec-9-enoyl, n-C16:1) => Phosphatidylglycerol (dihexadec-9-enoyl, n-C16:1) + phosphate  (cytoplasm)
   Genes: CJZ77_RS04965
   MetaNetX MNXR69685

101. Phosphatidylserine syntase (n-C16:1), EC 2.7.8.8
   CDP-1,2-dihexadec-9-enoylglycerol + L-serine => CMP + H+ + phosphatidylserine (dihexadec-9-enoyl, n-C16:1)  (cytoplasm)
   Genes: CJZ77_RS06260
   MetaNetX MNXR69816

102. Phosphatidylserine decarboxylase (n-C16:1), EC 4.1.1.65
   H+ + phosphatidylserine (dihexadec-9-enoyl, n-C16:1) => CO2 + phosphatidylethanolamine (dihexadec-9enoyl, n-C16:1)  (cytoplasm)
   Genes: CJZ77_RS09195
   MetaNetX MNXR84036

103. diacylglycerol kinase (n-C18:0), EC 2.7.1.107
   1,2-Diacyl-sn-glycerol (dioctadecanoyl, n-C18:0) + ATP => ADP + H+ + 1,2-dioctadecanoyl-sn-glycerol 3-phosphate  (cytoplasm)
   Genes: CJZ77_RS01905
   MetaNetX MNXR94183

104. diacylglycerol kinase (n-C18:1), EC 2.7.1.107
   1,2-Diacyl-sn-glycerol (dioctadec-11-enoyl, n-C18:1) + ATP => ADP + H+ + 1,2-dioctadec-11-enoyl-sn-glycerol 3-phosphate  (cytoplasm)
   Genes: CJZ77_RS01905
   MetaNetX MNXR94184

105. CDP-diacylglycerol synthetase (n-C18:1), EC 2.7.7.41
   CTP + H+ + 1,2-dioctadec-11-enoyl-sn-glycerol 3-phosphate => CDP-1,2-dioctadec-11-enoylglycerol + Diphosphate  (cytoplasm)
   Genes: CJZ77_RS04615 or CJZ77_RS04265
   MetaNetX MNXR68654

106. Phosphatidylglycerol synthase (n-C18:1), EC 2.7.8.5
   CDP-1,2-dioctadec-11-enoylglycerol + Glycerol 3-phosphate => CMP + H+ + Phosphatidylglycerophosphate (dioctadec-11-enoyl, n-C18:1)  (cytoplasm)
   Genes: CJZ77_RS03260
   MetaNetX MNXR69699

107. phosphatidylglycerol phosphate phosphatase (n-C18:1), EC 3.1.3.27
   H2O + Phosphatidylglycerophosphate (dioctadec-11-enoyl, n-C18:1) => Phosphatidylglycerol (dioctadec-11-enoyl, n-C18:1) + phosphate  (cytoplasm)
   Genes: CJZ77_RS04965
   MetaNetX MNXR69687

108. Phosphatidylserine syntase (n-C18:1), EC 2.7.8.8
   CDP-1,2-dioctadec-11-enoylglycerol + L-serine => CMP + H+ + phosphatidylserine (dioctadec-11-enoyl, n-C18:1)  (cytoplasm)
   Genes: CJZ77_RS06260
   MetaNetX MNXR69818

109. Phosphatidylserine decarboxylase (n-C18:1), EC 4.1.1.65
   H+ + phosphatidylserine (dioctadec-11-enoyl, n-C18:1) => CO2 + phosphatidylethanolamine (dioctadec-11-enoyl, n-C18:1)  (cytoplasm)
   Genes: CJZ77_RS09195
   MetaNetX MNXR69807

110. glycerol-3-phosphate acyltransferase (C12:0), EC 2.3.1.15
   Dodecanoyl-ACP (n-C12:0ACP) + Glycerol 3-phosphate => 1-acyl-sn-glycerol 3-phosphate(2-) + acyl carrier protein  (cytoplasm)
   Genes: CJZ77_RS04880 and CJZ77_RS04245
   MetaNetX MNXR55513

111. 1-tetradecanoyl-sn-glycerol 3-phosphate O-acyltransferase (n-C12:0), EC 2.3.1.51
   1-acyl-sn-glycerol 3-phosphate(2-) + Dodecanoyl-ACP (n-C12:0ACP) => acyl carrier protein + 1,2-didodecanoyl-sn-glycerol 3-phosphate  (cytoplasm)
   Genes: CJZ77_RS07275 or CJZ77_RS04270 or CJZ77_RS01855
   MetaNetX MNXR68311

112. glycerol-3-phosphate acyltransferase (C14:0), EC 2.3.1.15
   Glycerol 3-phosphate + Myristoyl-ACP (n-C14:0ACP) => 1-tetradecanoyl-sn-glycerol 3-phosphate + acyl carrier protein  (cytoplasm)
   Genes: CJZ77_RS04880 and CJZ77_RS04245
   MetaNetX MNXR69065

113. 1-tetradecanoyl-sn-glycerol 3-phosphate O-acyltransferase (n-C14:0), EC 2.3.1.51
   1-tetradecanoyl-sn-glycerol 3-phosphate + Myristoyl-ACP (n-C14:0ACP) => acyl carrier protein + 1,2-ditetradecanoyl-sn-glycerol 3-phosphate  (cytoplasm)
   Genes: CJZ77_RS04270 or CJZ77_RS01855 or CJZ77_RS07275
   MetaNetX MNXR81582

114. glycerol-3-phosphate acyltransferase (C14:1), EC 2.3.1.15
   Glycerol 3-phosphate + cis-tetradec-7-enoyl-[acyl-carrier protein] (n-C14:1) => 1-tetradec-7-enoyl-sn-glycerol 3-phosphate + acyl carrier protein  (cytoplasm)
   Genes: CJZ77_RS04880 and CJZ77_RS04245
   MetaNetX MNXR69066

115. 1-tetradec-7-enoyl-sn-glycerol 3-phosphate O-acyltransferase (n-C14:1), EC 2.3.1.51
   1-tetradec-7-enoyl-sn-glycerol 3-phosphate + cis-tetradec-7-enoyl-[acyl-carrier protein] (n-C14:1) => acyl carrier protein + 1,2-ditetradec-7-enoyl-sn-glycerol 3-phosphate  (cytoplasm)
   Genes: CJZ77_RS07275 or CJZ77_RS01855 or CJZ77_RS04270
   MetaNetX MNXR68313

116. glycerol-3-phosphate acyltransferase (C16:0), EC 2.3.1.15
   Glycerol 3-phosphate + Palmitoyl-ACP (n-C16:0ACP) => 1-hexadecanoyl-sn-glycerol 3-phosphate + acyl carrier protein  (cytoplasm)
   Genes: CJZ77_RS04245 and CJZ77_RS04880
   MetaNetX MNXR69067

117. 1-hexadecanoyl-sn-glycerol 3-phosphate O-acyltransferase (n-C16:0), EC 2.3.1.51
   1-hexadecanoyl-sn-glycerol 3-phosphate + Palmitoyl-ACP (n-C16:0ACP) => acyl carrier protein + 1,2-dihexadecanoyl-sn-glycerol 3-phosphate  (cytoplasm)
   Genes: CJZ77_RS04270 or CJZ77_RS01855 or CJZ77_RS07275
   MetaNetX MNXR81583

118. glycerol-3-phosphate acyltransferase (C16:1), EC 2.3.1.15
   Glycerol 3-phosphate + cis-hexadec-9-enoyl-[acyl-carrier protein] (n-C16:1) => 1-hexadec-9-enoyl-sn-glycerol 3-phosphate + acyl carrier protein  (cytoplasm)
   Genes: CJZ77_RS04880 and CJZ77_RS04245
   MetaNetX MNXR82925

119. 1-hexadec-7-enoyl-sn-glycerol 3-phosphate O-acyltransferase (n-C16:1), EC 2.3.1.51
   1-hexadec-9-enoyl-sn-glycerol 3-phosphate + cis-hexadec-9-enoyl-[acyl-carrier protein] (n-C16:1) => acyl carrier protein + 1,2-dihexadec-9-enoyl-sn-glycerol 3-phosphate  (cytoplasm)
   Genes: CJZ77_RS04270 or CJZ77_RS01855 or CJZ77_RS07275
   MetaNetX MNXR81585

120. glycerol-3-phosphate acyltransferase (C18:0), EC 2.3.1.15
   Glycerol 3-phosphate + Octadecanoyl-ACP (n-C18:0ACP) => 1-octadecanoyl-sn-glycerol 3-phosphate + acyl carrier protein  (cytoplasm)
   Genes: CJZ77_RS04245 and CJZ77_RS04880
   MetaNetX MNXR82926

121. 1-octadecanoyl-sn-glycerol 3-phosphate O-acyltransferase (n-C18:0), EC 2.3.1.51
   1-octadecanoyl-sn-glycerol 3-phosphate + Octadecanoyl-ACP (n-C18:0ACP) => acyl carrier protein + 1,2-dioctadecanoyl-sn-glycerol 3-phosphate  (cytoplasm)
   Genes: CJZ77_RS07275 or CJZ77_RS04270 or CJZ77_RS01855
   MetaNetX MNXR81586

122. glycerol-3-phosphate acyltransferase (C18:1), EC 2.3.1.15
   Glycerol 3-phosphate + cis-octadec-11-enoyl-[acyl-carrier protein] (n-C18:1) => 1-octadec-11-enoyl-sn-glycerol 3-phosphate + acyl carrier protein  (cytoplasm)
   Genes: CJZ77_RS04245 and CJZ77_RS04880
   MetaNetX MNXR82928

123. 1-octadec-7-enoyl-sn-glycerol 3-phosphate O-acyltransferase (n-C18:1), EC 2.3.1.51
   1-octadec-11-enoyl-sn-glycerol 3-phosphate + cis-octadec-11-enoyl-[acyl-carrier protein] (n-C18:1) => acyl carrier protein + 1,2-dioctadec-11-enoyl-sn-glycerol 3-phosphate  (cytoplasm)
   Genes: CJZ77_RS07275 or CJZ77_RS01855 or CJZ77_RS04270
   MetaNetX MNXR81588

124. Glycerol-3-Phosphate Dehydrogenase (NAD), EC 1.1.1.94
   Glycerol 3-phosphate + NAD+ <=> Dihydroxyacetone phosphate + H+ + NADH  (cytoplasm)
   Genes: CJZ77_RS05995
   MetaNetX MNXR2438

125. glycerol-3-phosphate dehydrogenase (NADP), EC 1.1.1.94
   Glycerol 3-phosphate + NADP+ => Dihydroxyacetone phosphate + H+ + NADPH  (cytoplasm)
   Genes: CJZ77_RS05995
   Rhea 11099; KEGG R00844; MetaNetX MNXR99877

126. anteisoheptadecanoyl-Diacylglycerol kinase, EC 2.7.1.107
   1,2-Dianteisoheptadecanoyl-sn-glycerol + ATP => ADP + H+ + 1,2-dianteisoheptadecanoyl-sn-glycerol 3-phosphate (14-methyl-hexadecanoyl, anteiso-C17)  (cytoplasm)
   Genes: CJZ77_RS01905
   MetaNetX MNXR28711

127. anteisopentadecanoyl-Diacylglycerol kinase, EC 2.7.1.107
   1,2-Dianteisopentadecanoyl-sn-glycerol + ATP => ADP + H+ + 1,2-dianteisopentadecanoyl-sn-glycerol 3-phosphate (12-methyl-tetradecanoyl, anteiso-C15)  (cytoplasm)
   Genes: CJZ77_RS01905
   MetaNetX MNXR28714

128. isoheptadecanoyl-Diacylglycerol kinase, EC 2.7.1.107
   1,2-Diisoheptadecanoyl-sn-glycerol + ATP => ADP + H+ + 1,2-diisoheptadecanoyl-sn-glycerol 3-phosphate (15-methyl-hexadecanoyl, iso-C17)  (cytoplasm)
   Genes: CJZ77_RS01905
   MetaNetX MNXR28710

129. isohexadecanoyl-Diacylglycerol kinase, EC 2.7.1.107
   1,2-Diisohexadecanoyl-sn-glycerol + ATP => ADP + H+ + 1,2-diisohexadecanoyl-sn-glycerol 3-phosphate (14-methyl-pentadecanoyl, iso-C16)  (cytoplasm)
   Genes: CJZ77_RS01905
   MetaNetX MNXR28715

130. isopentadecanoyl-Diacylglycerol kinase, EC 2.7.1.107
   1,2-Diisopentadecanoyl-sn-glycerol + ATP => ADP + H+ + 1,2-diisopentadecanoyl-sn-glycerol 3-phosphate (13-methyl-tetradecanoyl, iso-C15)  (cytoplasm)
   Genes: CJZ77_RS01905
   MetaNetX MNXR28713

131. isotetradecanoyl-Diacylglycerol kinase, EC 2.7.1.107
   1,2-Diisotetradecanoyl-sn-glycerol + ATP => ADP + H+ + 1,2-diisotetradecanoyl-sn-glycerol 3-phosphate (12-methyl-tridecanoyl, iso-C14)  (cytoplasm)
   Genes: CJZ77_RS01905
   MetaNetX MNXR28712

Subsystem: Glycerophospholipid metabolism